Pathway: Cysteine and methionine metabolism - Halomonas sp. TD01
KEGG pathway hbp00270
Organism: Halomonas sp. TD01 (Prokaryotes > Bacteria > other Gammaproteobacteria > Halomonas)
Projected from a reference pathway through KEGG orthologs, so not all of it need apply to this organism.
Class: Metabolism > Amino acid metabolism

## Methionine salvage pathway (module M00034, partly present)
Step 1: L-Methionine => S-Adenosyl-L-methionine. Orthophosphate + Diphosphate + S-Adenosyl-L-methionine <=> ATP + L-Methionine + H2O (R00177, EC 2.5.1.6). Catalysed by S-adenosylmethionine synthetase: HPTD01_1099.
Step 2: S-Adenosyl-L-methionine => S-Adenosylmethioninamine. S-Adenosyl-L-methionine + H+ <=> S-Adenosylmethioninamine + CO2 (R00178, EC 4.1.1.50). Catalysed by S-adenosylmethionine decarboxylase: HPTD01_2054.
Step 3: S-Adenosylmethioninamine => 5'-Methylthioadenosine. S-Adenosylmethioninamine + Putrescine <=> 5'-Methylthioadenosine + Spermidine (R01920, EC 2.5.1.16). Catalysed by spermidine synthase: HPTD01_1329.
Step 4: 5'-Methylthioadenosine => 5-Methylthio-D-ribose. 5'-Methylthioadenosine + H2O <=> Adenine + 5-Methylthio-D-ribose (R01401, EC 3.2.2.9). Catalysed by adenosylhomocysteine nucleosidase: HPTD01_3078.
Step 5: 5-Methylthio-D-ribose => S-Methyl-5-thio-D-ribose 1-phosphate. ATP + 5-Methylthio-D-ribose <=> ADP + S-Methyl-5-thio-D-ribose 1-phosphate (R04143, EC 2.7.1.100). Catalysed by 5-methylthioribose kinase: HPTD01_1662.
Alternative to steps 4-5: 5'-Methylthioadenosine => S-Methyl-5-thio-D-ribose 1-phosphate. 5'-Methylthioadenosine + Orthophosphate <=> Adenine + S-Methyl-5-thio-D-ribose 1-phosphate (R01402, EC 2.4.2.28). Catalysed by purine-nucleoside/S-methyl-5'-thioadenosine phosphorylase / adenosine deaminase: HPTD01_1765.
Step 6: S-Methyl-5-thio-D-ribose 1-phosphate <=> S-Methyl-5-thio-D-ribulose 1-phosphate (R04420, EC 5.3.1.23). Catalysed by methylthioribose-1-phosphate isomerase: HPTD01_1666.
Step 7: S-Methyl-5-thio-D-ribulose 1-phosphate => 2,3-Diketo-5-methylthiopentyl-1-phosphate. S-Methyl-5-thio-D-ribulose 1-phosphate <=> 2,3-Diketo-5-methylthiopentyl-1-phosphate + H2O (R07392, EC 4.2.1.109). Catalysed by methylthioribulose-1-phosphate dehydratase: HPTD01_1665.
Step 8: 2,3-Diketo-5-methylthiopentyl-1-phosphate => 2-Hydroxy-3-keto-5-methylthiopentenyl-1-phosphate. Reaction R07393. No gene is listed for this step.
Step 9: 2-Hydroxy-3-keto-5-methylthiopentenyl-1-phosphate => 1,2-Dihydroxy-5-(methylthio)pent-1-en-3-one. Reaction R07394. No gene is listed for this step.
Alternative to steps 8-9: 2,3-Diketo-5-methylthiopentyl-1-phosphate => 1,2-Dihydroxy-5-(methylthio)pent-1-en-3-one. 2,3-Diketo-5-methylthiopentyl-1-phosphate + H2O <=> 1,2-Dihydroxy-5-(methylthio)pent-1-en-3-one + Orthophosphate (R07395, EC 3.1.3.77). Catalysed by enolase-phosphatase E1: HPTD01_1664.
Step 10: 1,2-Dihydroxy-5-(methylthio)pent-1-en-3-one => 4-Methylthio-2-oxobutanoic acid. 1,2-Dihydroxy-5-(methylthio)pent-1-en-3-one + Oxygen <=> 4-Methylthio-2-oxobutanoic acid + Formate (R07364, EC 1.13.11.54). Catalysed by 1,2-dihydroxy-3-keto-5-methylthiopentene dioxygenase: HPTD01_1663.
Step 11: 4-Methylthio-2-oxobutanoic acid => L-Methionine. Reaction R07396 or R12507. No gene is listed for this step.

## Methionine biosynthesis, aspartate => homoserine => methionine (module M00017, partly present)
Step 1: L-Aspartate => 4-Phospho-L-aspartate. ATP + L-Aspartate <=> ADP + 4-Phospho-L-aspartate (R00480, EC 2.7.2.4). Catalysed by aspartate kinase: HPTD01_415.
Step 2: 4-Phospho-L-aspartate => L-Aspartate 4-semialdehyde. L-Aspartate 4-semialdehyde + Orthophosphate + NADP+ <=> 4-Phospho-L-aspartate + NADPH + H+ (R02291, EC 1.2.1.11). Catalysed by aspartate-semialdehyde dehydrogenase: HPTD01_3358.
Step 3: L-Aspartate 4-semialdehyde <=> L-Homoserine. L-Homoserine + NAD+ <=> L-Aspartate 4-semialdehyde + NADH + H+ (R01773, EC 1.1.1.3). Catalysed by homoserine dehydrogenase: HPTD01_690. Alternatively: L-Homoserine + NADP+ <=> L-Aspartate 4-semialdehyde + NADPH + H+ (R01775, EC 1.1.1.3). Catalysed by homoserine dehydrogenase: HPTD01_690.
Step 4: L-Homoserine <=> O-Succinyl-L-homoserine. Succinyl-CoA + L-Homoserine <=> CoA + O-Succinyl-L-homoserine (R01777, EC 2.3.1.46). Catalysed by homoserine O-acetyltransferase/O-succinyltransferase: HPTD01_450, HPTD01_776.
Step 5: O-Succinyl-L-homoserine => L-Cystathionine. Reaction R03260. No gene is listed for this step.
Step 6: From the product of step 3: L-Homoserine => O-Phospho-L-homoserine. Reaction R01771. No gene is listed for this step.
Step 7: O-Phospho-L-homoserine => L-Cystathionine. Reaction R13363. No gene is listed for this step.
Step 8: L-Cystathionine => L-Homocysteine. L-Cystathionine + H2O <=> L-Homocysteine + Ammonia + Pyruvate (R01286, EC 4.4.1.13). Catalysed by cysteine-S-conjugate beta-lyase: HPTD01_754.
Step 9: L-Homocysteine => L-Methionine. 5-Methyltetrahydrofolate + L-Homocysteine <=> Tetrahydrofolate + L-Methionine (R00946, EC 2.1.1.13). Catalysed by 5-methyltetrahydrofolate--homocysteine methyltransferase: HPTD01_3139. Alternatively: 5-Methyltetrahydropteroyltri-L-glutamate + L-Homocysteine <=> Tetrahydropteroyltri-L-glutamate + L-Methionine (R04405, EC 2.1.1.14). Catalysed by 5-methyltetrahydropteroyltriglutamate--homocysteine methyltransferase: HPTD01_1847.

## Cysteine biosynthesis, methionine => cysteine (module M00609, partly present)
Step 1: L-Methionine => S-Adenosyl-L-methionine. Reaction R00177 (HPTD01_1099), as in step 1 of module M00034.
Step 2: S-Adenosyl-L-methionine => S-Adenosyl-L-homocysteine. Reaction R10404. No gene is listed for this step.
Step 3: S-Adenosyl-L-homocysteine => S-Ribosyl-L-homocysteine. S-Adenosyl-L-homocysteine + H2O <=> S-Ribosyl-L-homocysteine + Adenine (R00194, EC 3.2.2.9). Catalysed by adenosylhomocysteine nucleosidase: HPTD01_3078.
Step 4: S-Ribosyl-L-homocysteine => L-Homocysteine. S-Ribosyl-L-homocysteine <=> (S)-4,5-Dihydroxypentane-2,3-dione + L-Homocysteine (R01291, EC 4.4.1.21). Catalysed by S-ribosylhomocysteine lyase: HPTD01_2010.
Step 5: L-Homocysteine => L-Cystathionine. Reaction R10305. No gene is listed for this step.
Step 6: L-Cystathionine <=> L-Cysteine. Reaction R01001. No gene is listed for this step.

## Further reactions
S-Adenosyl-L-methionine => S-Adenosyl-L-homocysteine. S-Adenosyl-L-methionine + DNA cytosine <=> S-Adenosyl-L-homocysteine + 5-Methylcytosine in DNA (R04858, EC 2.1.1.37). Catalysed by DNA (cytosine-5)-methyltransferase 1: HPTD01_3203.
L-Serine <=> O-Acetyl-L-serine. L-Serine + Acetyl-CoA <=> O-Acetyl-L-serine + CoA (R00586, EC 2.3.1.30). Catalysed by serine O-acetyltransferase: HPTD01_489.
Methanethiol => L-Methionine. O-Acetyl-L-homoserine + Methanethiol <=> L-Methionine + Acetate (R00651, EC 2.5.1.49). Catalysed by O-acetylhomoserine (thiol)-lyase: HPTD01_1493.
1,2-Dihydroxy-5-(methylthio)pent-1-en-3-one => 3-(Methylthio)propanoate. 1,2-Dihydroxy-5-(methylthio)pent-1-en-3-one + Oxygen <=> 3-(Methylthio)propanoate + Formate + CO (R07363, EC 1.13.11.53). Catalysed by 1,2-dihydroxy-3-keto-5-methylthiopentene dioxygenase: HPTD01_1663.
L-Homocysteine => L-Methionine. S-Methyl-L-methionine + L-Homocysteine <=> 2 L-Methionine (R11063, EC 2.1.1.10). Catalysed by homocysteine S-methyltransferase: HPTD01_2267.
L-Homoserine => O-Acetyl-L-homoserine. Acetyl-CoA + L-Homoserine <=> CoA + O-Acetyl-L-homoserine (R01776, EC 2.3.1.31). Catalysed by homoserine O-acetyltransferase/O-succinyltransferase: HPTD01_450, HPTD01_776.
O-Acetyl-L-homoserine => L-Homocysteine. O-Acetyl-L-homoserine + Hydrogen sulfide <=> L-Homocysteine + Acetate (R01287, EC 2.5.1.49). Catalysed by O-acetylhomoserine (thiol)-lyase: HPTD01_1493.
O-Acetyl-L-homoserine => L-Homocysteine. O-Acetyl-L-homoserine + Thiosulfate + Thioredoxin + H+ <=> L-Homocysteine + Sulfite + Thioredoxin disulfide + Acetate (R02026). Catalysed by O-acetylhomoserine (thiol)-lyase: HPTD01_1493.
2-Oxobutanoate <=> (S)-2-Aminobutanoate. (S)-2-Aminobutanoate + 2-Oxoglutarate <=> 2-Oxobutanoate + L-Glutamate (R10991, EC 2.6.1.42). Catalysed by branched-chain amino acid aminotransferase: HPTD01_472, HPTD01_566.
(S)-2-Aminobutanoate => gamma-L-Glutamyl-L-2-aminobutyrate. ATP + L-Glutamate + (S)-2-Aminobutanoate <=> ADP + Orthophosphate + gamma-L-Glutamyl-L-2-aminobutyrate (R10993, EC 6.3.2.2). Catalysed by glutamate---cysteine ligase: HPTD01_2410.
O-Succinyl-L-homoserine => L-Homocysteine. O-Succinyl-L-homoserine + Hydrogen sulfide <=> L-Homocysteine + Succinate (R01288, EC 2.5.1.-). Catalysed by O-succinylhomoserine sulfhydrylase: HPTD01_3347.
L-Cysteine <=> Pyruvate. L-Cysteine + H2O <=> Hydrogen sulfide + Pyruvate + Ammonia (R00782, EC 4.4.1.13). Catalysed by cysteine-S-conjugate beta-lyase: HPTD01_754.
3-Sulfino-L-alanine => 3-Sulfinylpyruvate. 3-Sulfino-L-alanine + 2-Oxoglutarate <=> 3-Sulfinylpyruvate + L-Glutamate (R02619, EC 2.6.1.1). Catalysed by aspartate aminotransferase: HPTD01_3342.
Mercaptopyruvate => Pyruvate. Mercaptopyruvate + Thioredoxin <=> Hydrogen sulfide + Pyruvate + Thioredoxin disulfide (R03105, EC 2.8.1.2). Catalysed by thiosulfate/3-mercaptopyruvate sulfurtransferase: HPTD01_2583.
L-Cysteine <=> Mercaptopyruvate. L-Cysteine + 2-Oxoglutarate <=> Mercaptopyruvate + Glutamate (R00896, EC 2.6.1.1). Catalysed by aspartate aminotransferase: HPTD01_3342.
L-Cysteate <=> 3-Sulfopyruvate. L-Cysteate + 2-Oxoglutarate <=> 3-Sulfopyruvate + L-Glutamate (R02433, EC 2.6.1.1). Catalysed by aspartate aminotransferase: HPTD01_3342.
L-Cysteine <=> D-Cysteine (R00903, EC 5.1.1.10). Catalysed by amino-acid racemase: HPTD01_144; amino-acid racemase: HPTD01_2527.
L-Cystine => Thiocysteine. L-Cystine + H2O <=> Pyruvate + Ammonia + Thiocysteine (R02408, EC 4.4.1.13). Catalysed by cysteine-S-conjugate beta-lyase: HPTD01_754.
L-Serine => Dehydroalanine. L-Serine <=> Dehydroalanine + H2O (R00590, EC 4.3.1.17). Catalysed by L-serine dehydratase: HPTD01_2074, HPTD01_730.
O-Phospho-L-serine <=> 3-Phosphonooxypyruvate. O-Phospho-L-serine + 2-Oxoglutarate <=> 3-Phosphonooxypyruvate + L-Glutamate (R04173, EC 2.6.1.52). Catalysed by phosphoserine aminotransferase: HPTD01_2971.
3-Phosphonooxypyruvate <=> 3-Phospho-D-glycerate. 3-Phospho-D-glycerate + NAD+ <=> 3-Phosphonooxypyruvate + NADH + H+ (R01513, EC 1.1.1.95). Catalysed by D-3-phosphoglycerate dehydrogenase / 2-oxoglutarate reductase: HPTD01_1338.
O-Acetyl-L-serine => S-Sulfo-L-cysteine. O-Acetyl-L-serine + Thiosulfate <=> S-Sulfo-L-cysteine + Acetate (R03132, EC 2.5.1.144). Catalysed by S-sulfo-L-cysteine synthase (O-acetyl-L-serine-dependent): HPTD01_2748.
L-Methionine S-oxide => L-Methionine. L-Methionine + Thioredoxin disulfide + H2O <=> L-Methionine S-oxide + Thioredoxin (R02025, EC 1.8.4.14). Catalysed by L-methionine (R)-S-oxide reductase: HPTD01_3328.
(2R)-3-Sulfolactate <=> 3-Sulfopyruvate. (2R)-3-Sulfolactate + NAD+ <=> 3-Sulfopyruvate + NADH + H+ (R07136, EC 1.1.1.37). Catalysed by malate dehydrogenase: HPTD01_2415.
